A KEGG organism pathway
Organism: Corynebacterium urealyticum DSM 7111 (Prokaryotes > Bacteria > Actinomycetota > Corynebacterium) (part 1 of 5)
Derived from the reference map by orthology, which does not show that the pathway is active here.

Reaction sequence 1
(1) Acetyl-CoA + Oxaloacetate <=> Citrate. Citrate + CoA <=> Acetyl-CoA + H2O + Oxaloacetate (R00351, EC 2.3.3.1, 2.3.3.5). Catalysed by citrate synthase: CU7111_1501; 2-methylcitrate synthase: prpC (CU7111_0441).
(2) Citrate <=> Isocitrate. Citrate <=> cis-Aconitate + H2O (R01325, EC 4.2.1.3). Catalysed by aconitate hydratase: acn (CU7111_1003). Then: Isocitrate <=> cis-Aconitate + H2O (R01900, EC 4.2.1.3). Catalysed by aconitate hydratase: acn. Alternatively: Citrate <=> Isocitrate (R01324, EC 4.2.1.3). Catalysed by aconitate hydratase: acn.
(3) Isocitrate <=> 2-Oxoglutarate. Isocitrate + NADP+ <=> Oxalosuccinate + NADPH + H+ (R01899, EC 1.1.1.42). Catalysed by isocitrate dehydrogenase: icd (CU7111_0418). Then: Oxalosuccinate <=> 2-Oxoglutarate + CO2 (R00268, EC 1.1.1.42). Catalysed by isocitrate dehydrogenase: icd. Alternatively: Isocitrate + NADP+ <=> 2-Oxoglutarate + CO2 + NADPH + H+ (R00267, EC 1.1.1.42). Catalysed by isocitrate dehydrogenase: icd.
(4) 2-Oxoglutarate + Enzyme N6-(lipoyl)lysine => [Dihydrolipoyllysine-residue succinyltransferase] S-succinyldihydrolipoyllysine. 2-Oxoglutarate + Thiamin diphosphate <=> 3-Carboxy-1-hydroxypropyl-ThPP + CO2 (R00621, EC 1.2.4.2). Catalysed by multifunctional 2-oxoglutarate metabolism enzyme: sucA (CU7111_0667). Then: 3-Carboxy-1-hydroxypropyl-ThPP + Enzyme N6-(lipoyl)lysine <=> [Dihydrolipoyllysine-residue succinyltransferase] S-succinyldihydrolipoyllysine + Thiamin diphosphate (R03316, EC 1.2.4.2). Catalysed by multifunctional 2-oxoglutarate metabolism enzyme: sucA. Alternatively: 2-Oxoglutarate + Enzyme N6-(lipoyl)lysine <=> [Dihydrolipoyllysine-residue succinyltransferase] S-succinyldihydrolipoyllysine + CO2 (R01700, EC 1.2.4.2). Catalysed by multifunctional 2-oxoglutarate metabolism enzyme: sucA.
(5) [Dihydrolipoyllysine-residue succinyltransferase] S-succinyldihydrolipoyllysine => Succinyl-CoA + Enzyme N6-(dihydrolipoyl)lysine. Succinyl-CoA + Enzyme N6-(dihydrolipoyl)lysine <=> CoA + [Dihydrolipoyllysine-residue succinyltransferase] S-succinyldihydrolipoyllysine (R02570, EC 2.3.1.61). Catalysed by multifunctional 2-oxoglutarate metabolism enzyme: sucA.
(6) Enzyme N6-(dihydrolipoyl)lysine <=> Enzyme N6-(lipoyl)lysine. Enzyme N6-(dihydrolipoyl)lysine + NAD+ <=> Enzyme N6-(lipoyl)lysine + NADH + H+ (R07618, EC 1.8.1.4). Catalysed by dihydrolipoyl dehydrogenase: lpd (CU7111_1773).
(7) Succinyl-CoA <=> Succinate. Succinyl-CoA + Acetate <=> Acetyl-CoA + Succinate (R10343, EC 2.8.3.18). Catalysed by succinyl-CoA:acetate CoA-transferase: cat (CU7111_1546).
(8) Succinate <=> Fumarate. Quinone + Succinate <=> Hydroquinone + Fumarate (R02164, EC 1.3.5.1). Catalysed by succinate dehydrogenase flavoprotein subunit: sdhA (CU7111_0207); succinate dehydrogenase iron-sulfur subunit: sdhB (CU7111_0208); succinate dehydrogenase cytochrome b subunit: sdhC (CU7111_0206).
(9) Fumarate <=> (S)-Malate. (S)-Malate <=> Fumarate + H2O (R01082, EC 4.2.1.2). Catalysed by fumarate hydratase, class II: fum (CU7111_0604).
(10) (S)-Malate <=> Oxaloacetate. (S)-Malate + NAD+ <=> Oxaloacetate + NADH + H+ (R00342, EC 1.1.1.37). Catalysed by malate dehydrogenase: mdh (CU7111_1356). Alternatively: (S)-Malate + Quinone <=> Oxaloacetate + Hydroquinone (R00361, EC 1.1.5.4). Catalysed by malate dehydrogenase (quinone): mqo (CU7111_0828).

Reaction sequence 2 (genes listed for only part of it)
(1) GTP <=> Formamidopyrimidine nucleoside triphosphate. GTP + H2O <=> Formamidopyrimidine nucleoside triphosphate (R00428, EC 3.5.4.16). Catalysed by GTP cyclohydrolase IA: folE (CU7111_1639).
(2) Formamidopyrimidine nucleoside triphosphate <=> 2,5-Diaminopyrimidine nucleoside triphosphate. Formamidopyrimidine nucleoside triphosphate + H2O <=> 2,5-Diaminopyrimidine nucleoside triphosphate + Formate (R05046, EC 3.5.4.16). Catalysed by GTP cyclohydrolase IA: folE.
(3) 2,5-Diaminopyrimidine nucleoside triphosphate <=> 2,5-Diamino-6-(5'-triphosphoryl-3',4'-trihydroxy-2'-oxopentyl)-amino-4-oxopyrimidine (R05048, EC 3.5.4.16). Catalysed by GTP cyclohydrolase IA: folE.
(4) 2,5-Diamino-6-(5'-triphosphoryl-3',4'-trihydroxy-2'-oxopentyl)-amino-4-oxopyrimidine <=> 7,8-Dihydroneopterin 3'-triphosphate. 7,8-Dihydroneopterin 3'-triphosphate + H2O <=> 2,5-Diamino-6-(5'-triphosphoryl-3',4'-trihydroxy-2'-oxopentyl)-amino-4-oxopyrimidine (R04639, EC 3.5.4.16). Catalysed by GTP cyclohydrolase IA: folE.
(5) 7,8-Dihydroneopterin 3'-triphosphate <=> Dihydroneopterin phosphate. Reaction R04638. No gene is listed for this step.
(6) Dihydroneopterin phosphate <=> 7,8-Dihydroneopterin. Reaction R04621. No gene is listed for this step.
* Alternative to steps 5-6: 7,8-Dihydroneopterin 3'-triphosphate <=> 7,8-Dihydroneopterin. 7,8-Dihydroneopterin 3'-triphosphate + 3 H2O <=> 7,8-Dihydroneopterin + 3 Orthophosphate (R04620, EC 3.1.3.1). Catalysed by alkaline phosphatase D: phoD (CU7111_1579).
(7) 7,8-Dihydroneopterin <=> 6-(Hydroxymethyl)-7,8-dihydropterin. 7,8-Dihydroneopterin <=> Glycolaldehyde + 6-(Hydroxymethyl)-7,8-dihydropterin (R03504, EC 4.1.2.25). Catalysed by 7,8-dihydroneopterin aldolase/epimerase/oxygenase: folX (CU7111_1637).
(8) 6-(Hydroxymethyl)-7,8-dihydropterin <=> 6-Hydroxymethyl-7,8-dihydropterin diphosphate. ATP + 6-(Hydroxymethyl)-7,8-dihydropterin <=> AMP + 6-Hydroxymethyl-7,8-dihydropterin diphosphate (R03503, EC 2.7.6.3). Catalysed by 2-amino-4-hydroxy-6-hydroxymethyldihydropteridine diphosphokinase: folK (CU7111_1636).
(9) From the product of step 7: 6-(Hydroxymethyl)-7,8-dihydropterin <=> Dihydropteroate. 6-(Hydroxymethyl)-7,8-dihydropterin + 4-Aminobenzoate <=> Dihydropteroate + H2O (R03066, EC 2.5.1.15). Catalysed by dihydropteroate synthase: folP (CU7111_1638).
(10) From the product of step 8: 6-Hydroxymethyl-7,8-dihydropterin diphosphate <=> Dihydropteroate. 6-Hydroxymethyl-7,8-dihydropterin diphosphate + 4-Aminobenzoate <=> Diphosphate + Dihydropteroate (R03067, EC 2.5.1.15). Catalysed by dihydropteroate synthase: folP.
(11) Dihydropteroate <=> Dihydrofolate. ATP + Dihydropteroate + L-Glutamate <=> ADP + Orthophosphate + Dihydrofolate (R02237, EC 6.3.2.12, 6.3.2.17). Catalysed by dihydrofolate synthase / folylpolyglutamate synthase: folC (CU7111_1354).
(12) Dihydrofolate <=> Tetrahydrofolate. Tetrahydrofolate + NAD+ <=> Dihydrofolate + NADH + H+ (R00936, EC 1.5.1.3). Catalysed by dihydrofolate reductase: folA (CU7111_1470). Alternatively: Tetrahydrofolate + NADP+ <=> Dihydrofolate + NADPH + H+ (R00939, EC 1.5.1.3). Catalysed by dihydrofolate reductase: folA.

Reaction sequence 3
(1) 5-Phospho-alpha-D-ribose 1-diphosphate + L-Glutamine <=> 5-Phosphoribosylamine. 5-Phosphoribosylamine + Diphosphate + L-Glutamate <=> L-Glutamine + 5-Phospho-alpha-D-ribose 1-diphosphate + H2O (R01072, EC 2.4.2.14). Catalysed by amidophosphoribosyltransferase: purF (CU7111_1557).
(2) 5-Phosphoribosylamine <=> 5'-Phosphoribosylglycinamide. ATP + 5-Phosphoribosylamine + Glycine <=> ADP + Orthophosphate + 5'-Phosphoribosylglycinamide (R04144, EC 6.3.4.13). Catalysed by phosphoribosylamine---glycine ligase: CU7111_1572.
(3) 5'-Phosphoribosylglycinamide <=> 5'-Phosphoribosyl-N-formylglycinamide. 10-Formyltetrahydrofolate + 5'-Phosphoribosylglycinamide <=> Tetrahydrofolate + 5'-Phosphoribosyl-N-formylglycinamide (R04325, EC 2.1.2.2). Catalysed by phosphoribosylglycinamide formyltransferase 1: purN (CU7111_0515). Alternatively: Formate + ATP + 5'-Phosphoribosylglycinamide <=> ADP + Orthophosphate + 5'-Phosphoribosyl-N-formylglycinamide (R06974, EC 6.3.1.21). Catalysed by phosphoribosylglycinamide formyltransferase 2: purT (CU7111_1699).
(4) 5'-Phosphoribosyl-N-formylglycinamide <=> 2-(Formamido)-N1-(5'-phosphoribosyl)acetamidine. ATP + 5'-Phosphoribosyl-N-formylglycinamide + L-Glutamine + H2O <=> ADP + Orthophosphate + 2-(Formamido)-N1-(5'-phosphoribosyl)acetamidine + L-Glutamate (R04463, EC 6.3.5.3). Catalysed by phosphoribosylformylglycinamidine synthase subunit PurS: purS (CU7111_1564); phosphoribosylformylglycinamidine synthase subunit PurQ / glutaminase: purQ (CU7111_1563); phosphoribosylformylglycinamidine synthase subunit PurL: purL (CU7111_1562).
(5) 2-(Formamido)-N1-(5'-phosphoribosyl)acetamidine <=> Aminoimidazole ribotide. ATP + 2-(Formamido)-N1-(5'-phosphoribosyl)acetamidine <=> ADP + Orthophosphate + Aminoimidazole ribotide (R04208, EC 6.3.3.1). Catalysed by phosphoribosylformylglycinamidine cyclo-ligase: purM (CU7111_1556).
(6) Aminoimidazole ribotide <=> 5-Carboxyamino-1-(5-phospho-D-ribosyl)imidazole. ATP + Aminoimidazole ribotide + HCO3- <=> ADP + Orthophosphate + 5-Carboxyamino-1-(5-phospho-D-ribosyl)imidazole (R07404, EC 6.3.4.18). Catalysed by 5-(carboxyamino)imidazole ribonucleotide synthase: CU7111_0447.
(7) 5-Carboxyamino-1-(5-phospho-D-ribosyl)imidazole <=> 1-(5-Phospho-D-ribosyl)-5-amino-4-imidazolecarboxylate (R07405, EC 5.4.99.18). Catalysed by 5-(carboxyamino)imidazole ribonucleotide mutase: purE (CU7111_0448).
(8) 1-(5-Phospho-D-ribosyl)-5-amino-4-imidazolecarboxylate <=> 1-(5'-Phosphoribosyl)-5-amino-4-(N-succinocarboxamide)-imidazole. ATP + 1-(5-Phospho-D-ribosyl)-5-amino-4-imidazolecarboxylate + L-Aspartate <=> ADP + Orthophosphate + 1-(5'-Phosphoribosyl)-5-amino-4-(N-succinocarboxamide)-imidazole (R04591, EC 6.3.2.6). Catalysed by phosphoribosylaminoimidazole-succinocarboxamide synthase: purC (CU7111_1567).
(9) 1-(5'-Phosphoribosyl)-5-amino-4-(N-succinocarboxamide)-imidazole <=> 1-(5'-Phosphoribosyl)-5-amino-4-imidazolecarboxamide. 1-(5'-Phosphoribosyl)-5-amino-4-(N-succinocarboxamide)-imidazole <=> Fumarate + 1-(5'-Phosphoribosyl)-5-amino-4-imidazolecarboxamide (R04559, EC 4.3.2.2). Catalysed by adenylosuccinate lyase: purB (CU7111_1570).
(10) 1-(5'-Phosphoribosyl)-5-amino-4-imidazolecarboxamide <=> 1-(5'-Phosphoribosyl)-5-formamido-4-imidazolecarboxamide. 10-Formyltetrahydrofolate + 1-(5'-Phosphoribosyl)-5-amino-4-imidazolecarboxamide <=> Tetrahydrofolate + 1-(5'-Phosphoribosyl)-5-formamido-4-imidazolecarboxamide (R04560, EC 2.1.2.3). Catalysed by phosphoribosylaminoimidazolecarboxamide formyltransferase / IMP cyclohydrolase: purH (CU7111_0516).
(11) 1-(5'-Phosphoribosyl)-5-formamido-4-imidazolecarboxamide <=> IMP. IMP + H2O <=> 1-(5'-Phosphoribosyl)-5-formamido-4-imidazolecarboxamide (R01127, EC 3.5.4.10). Catalysed by phosphoribosylaminoimidazolecarboxamide formyltransferase / IMP cyclohydrolase: purH.

Reaction sequence 4
(1) beta-D-Glucose 6-phosphate <=> D-Glucono-1,5-lactone 6-phosphate. beta-D-Glucose 6-phosphate + NADP+ <=> D-Glucono-1,5-lactone 6-phosphate + NADPH + H+ (R02736, EC 1.1.1.363, 1.1.1.49). Catalysed by glucose-6-phosphate 1-dehydrogenase: zwf (CU7111_0980). Alternatively: beta-D-Glucose 6-phosphate + NAD+ <=> D-Glucono-1,5-lactone 6-phosphate + NADH + H+ (R10907, EC 1.1.1.363). Catalysed by glucose-6-phosphate 1-dehydrogenase: zwf.
(2) D-Glucono-1,5-lactone 6-phosphate <=> 6-Phospho-D-gluconate. D-Glucono-1,5-lactone 6-phosphate + H2O <=> 6-Phospho-D-gluconate (R02035, EC 3.1.1.31). Catalysed by 6-phosphogluconolactonase: pgl (CU7111_0978).
(3) 6-Phospho-D-gluconate <=> D-Ribulose 5-phosphate. 6-Phospho-D-gluconate + NADP+ <=> D-Ribulose 5-phosphate + CO2 + NADPH + H+ (R01528, EC 1.1.1.44). Catalysed by 6-phosphogluconate dehydrogenase: gnd (CU7111_1047). Alternatively: 6-Phospho-D-gluconate + NAD+ <=> D-Ribulose 5-phosphate + CO2 + NADH + H+ (R10221, EC 1.1.1.343). Catalysed by 6-phosphogluconate dehydrogenase: gnd.
(4) D-Ribulose 5-phosphate <=> D-Xylulose 5-phosphate (R01529, EC 5.1.3.1). Catalysed by ribulose-phosphate 3-epimerase: rpe (CU7111_0964).
(5) From the product of step 3: D-Ribulose 5-phosphate <=> D-Ribose 5-phosphate. D-Ribose 5-phosphate <=> D-Ribulose 5-phosphate (R01056, EC 5.3.1.6). Catalysed by ribose 5-phosphate isomerase B: rpi (CU7111_1362).
(6) D-Ribose 5-phosphate + D-Xylulose 5-phosphate <=> Sedoheptulose 7-phosphate + D-Glyceraldehyde 3-phosphate. Sedoheptulose 7-phosphate + D-Glyceraldehyde 3-phosphate <=> D-Ribose 5-phosphate + D-Xylulose 5-phosphate (R01641, EC 2.2.1.1). Catalysed by transketolase: tkt (CU7111_0982).
(7) Sedoheptulose 7-phosphate + D-Glyceraldehyde 3-phosphate <=> D-Erythrose 4-phosphate + D-Fructose 6-phosphate (R08575, EC 2.2.1.2). Catalysed by transaldolase: tal (CU7111_0981).
(8) D-Erythrose 4-phosphate + D-Xylulose 5-phosphate <=> D-Fructose 6-phosphate + D-Glyceraldehyde 3-phosphate. D-Fructose 6-phosphate + D-Glyceraldehyde 3-phosphate <=> D-Erythrose 4-phosphate + D-Xylulose 5-phosphate (R01067, EC 2.2.1.1). Catalysed by transketolase: tkt.
(9) D-Fructose 6-phosphate <=> alpha-D-Glucose 6-phosphate. alpha-D-Glucose 6-phosphate <=> D-Fructose 6-phosphate (R13199, EC 5.3.1.9). Catalysed by glucose-6-phosphate isomerase: pgi (CU7111_1460).
(10) alpha-D-Glucose 6-phosphate <=> beta-D-Glucose 6-phosphate (R02739, EC 5.3.1.9). Catalysed by glucose-6-phosphate isomerase: pgi.

Reaction sequence 5
(1) Pyruvate <=> (S)-2-Acetolactate. (S)-2-Acetolactate + CO2 <=> 2 Pyruvate (R00226, EC 2.2.1.6). Catalysed by acetolactate synthase I/II/III large subunit: ilvB (CU7111_0738); acetolactate synthase I/III small subunit: ilvN (CU7111_0739).
(2) (S)-2-Acetolactate <=> 3-Hydroxy-3-methyl-2-oxobutanoic acid (R05071, EC 1.1.1.86). Catalysed by ketol-acid reductoisomerase: ilvC (CU7111_0740).
(3) 3-Hydroxy-3-methyl-2-oxobutanoic acid => (R)-2,3-Dihydroxy-3-methylbutanoate. (R)-2,3-Dihydroxy-3-methylbutanoate + NADP+ <=> 3-Hydroxy-3-methyl-2-oxobutanoic acid + NADPH + H+ (R04440, EC 1.1.1.86). Catalysed by ketol-acid reductoisomerase: ilvC.
* Alternative to steps 2-3: (S)-2-Acetolactate => (R)-2,3-Dihydroxy-3-methylbutanoate. (R)-2,3-Dihydroxy-3-methylbutanoate + NADP+ <=> (S)-2-Acetolactate + NADPH + H+ (R04439, EC 1.1.1.86). Catalysed by ketol-acid reductoisomerase: ilvC.
(4) (R)-2,3-Dihydroxy-3-methylbutanoate <=> 3-Methyl-2-oxobutanoic acid. (R)-2,3-Dihydroxy-3-methylbutanoate <=> 3-Methyl-2-oxobutanoic acid + H2O (R04441, EC 4.2.1.9). Catalysed by dihydroxy-acid dehydratase: ilvD (CU7111_0735).
(5) 3-Methyl-2-oxobutanoic acid <=> L-Valine. L-Valine + 2-Oxoglutarate <=> 3-Methyl-2-oxobutanoic acid + L-Glutamate (R01214, EC 2.6.1.42). Catalysed by branched-chain amino acid aminotransferase: ilvE (CU7111_1226).
(6) New starting compound: 2-Oxobutanoate <=> (S)-2-Aceto-2-hydroxybutanoate. Pyruvate + 2-Oxobutanoate <=> (S)-2-Aceto-2-hydroxybutanoate + CO2 (R08648, EC 2.2.1.6). Catalysed by acetolactate synthase I/II/III large subunit: ilvB; acetolactate synthase I/III small subunit: ilvN.
(7) (S)-2-Aceto-2-hydroxybutanoate <=> (R)-3-Hydroxy-3-methyl-2-oxopentanoate (R05069, EC 1.1.1.86). Catalysed by ketol-acid reductoisomerase: ilvC.
(8) (R)-3-Hydroxy-3-methyl-2-oxopentanoate => (R)-2,3-Dihydroxy-3-methylpentanoate. (R)-2,3-Dihydroxy-3-methylpentanoate + NADP+ <=> (R)-3-Hydroxy-3-methyl-2-oxopentanoate + NADPH + H+ (R05068, EC 1.1.1.86). Catalysed by ketol-acid reductoisomerase: ilvC.
(9) (R)-2,3-Dihydroxy-3-methylpentanoate <=> (S)-3-Methyl-2-oxopentanoic acid. (R)-2,3-Dihydroxy-3-methylpentanoate <=> (S)-3-Methyl-2-oxopentanoic acid + H2O (R05070, EC 4.2.1.9). Catalysed by dihydroxy-acid dehydratase: ilvD.
(10) (S)-3-Methyl-2-oxopentanoic acid <=> L-Isoleucine. L-Isoleucine + 2-Oxoglutarate <=> (S)-3-Methyl-2-oxopentanoic acid + L-Glutamate (R02199, EC 2.6.1.42). Catalysed by branched-chain amino acid aminotransferase: ilvE.

Reaction sequence 6
(1) alpha-D-Glucose <=> alpha-D-Glucose 6-phosphate. ATP + alpha-D-Glucose <=> ADP + alpha-D-Glucose 6-phosphate (R01786, EC 2.7.1.2). Catalysed by glucokinase: glk (CU7111_1210). Alternatively: Polyphosphate + alpha-D-Glucose <=> Polyphosphate + alpha-D-Glucose 6-phosphate (R02189, EC 2.7.1.63). Catalysed by polyphosphate glucokinase: ppgK (CU7111_0888).
(2) alpha-D-Glucose 6-phosphate <=> D-Fructose 6-phosphate. Reaction R13199 (pgi), as in step 9 of reaction sequence 4.
(3) D-Fructose 6-phosphate <=> D-Fructose 1,6-bisphosphate. ATP + D-Fructose 6-phosphate <=> ADP + D-Fructose 1,6-bisphosphate (R00756, EC 2.7.1.11). Catalysed by ATP-dependent phosphofructokinase / diphosphate-dependent phosphofructokinase: pfkA (CU7111_0726).
(4) D-Fructose 1,6-bisphosphate <=> Glycerone phosphate + D-Glyceraldehyde 3-phosphate (R01068, EC 4.1.2.13). Catalysed by fructose-bisphosphate aldolase, class II: fda (CU7111_1723).
(5) Glycerone phosphate <=> D-Glyceraldehyde 3-phosphate. D-Glyceraldehyde 3-phosphate <=> Glycerone phosphate (R01015, EC 5.3.1.1). Catalysed by triosephosphate isomerase (TIM): tpi (CU7111_0976).
(6) D-Glyceraldehyde 3-phosphate <=> 3-Phospho-D-glyceroyl phosphate. D-Glyceraldehyde 3-phosphate + Orthophosphate + NAD+ <=> 3-Phospho-D-glyceroyl phosphate + NADH + H+ (R01061, EC 1.2.1.12). Catalysed by glyceraldehyde 3-phosphate dehydrogenase (phosphorylating): gapB (CU7111_0555), gapA (CU7111_0974).
(7) 3-Phospho-D-glyceroyl phosphate <=> 3-Phospho-D-glycerate. ATP + 3-Phospho-D-glycerate <=> ADP + 3-Phospho-D-glyceroyl phosphate (R01512, EC 2.7.2.3). Catalysed by phosphoglycerate kinase: pgk (CU7111_0975).
(8) 3-Phospho-D-glycerate <=> 2-Phospho-D-glycerate. 2-Phospho-D-glycerate <=> 3-Phospho-D-glycerate (R01518, EC 5.4.2.11). Catalysed by 2,3-bisphosphoglycerate-dependent phosphoglycerate mutase: gpmA (CU7111_0220).
(9) 2-Phospho-D-glycerate <=> Phosphoenolpyruvate. 2-Phospho-D-glycerate <=> Phosphoenolpyruvate + H2O (R00658, EC 4.2.1.11). Catalysed by enolase 1/2/3: eno (CU7111_0567).
(10) Phosphoenolpyruvate <=> Pyruvate. ATP + Pyruvate <=> ADP + Phosphoenolpyruvate (R00200, EC 2.7.1.40). Catalysed by pyruvate kinase: pyk (CU7111_1143).

Reaction sequence 7
(1) 5-Phospho-alpha-D-ribose 1-diphosphate <=> 1-(5-Phospho-D-ribosyl)-ATP. 1-(5-Phospho-D-ribosyl)-ATP + Diphosphate <=> ATP + 5-Phospho-alpha-D-ribose 1-diphosphate (R01071, EC 2.4.2.17). Catalysed by ATP phosphoribosyltransferase: hisG (CU7111_1017).
(2) 1-(5-Phospho-D-ribosyl)-ATP <=> Phosphoribosyl-AMP. 1-(5-Phospho-D-ribosyl)-ATP + H2O <=> Phosphoribosyl-AMP + Diphosphate (R04035, EC 3.6.1.31). Catalysed by phosphoribosyl-ATP pyrophosphohydrolase: CU7111_1016.
(3) Phosphoribosyl-AMP <=> 5-(5-Phospho-D-ribosylaminoformimino)-1-(5-phosphoribosyl)-imidazole-4-carboxamide. Phosphoribosyl-AMP + H2O <=> 5-(5-Phospho-D-ribosylaminoformimino)-1-(5-phosphoribosyl)-imidazole-4-carboxamide (R04037, EC 3.5.4.19). Catalysed by phosphoribosyl-AMP cyclohydrolase: hisI (CU7111_1150).
(4) 5-(5-Phospho-D-ribosylaminoformimino)-1-(5-phosphoribosyl)-imidazole-4-carboxamide <=> N-(5'-Phospho-D-1'-ribulosylformimino)-5-amino-1-(5''-phospho-D-ribosyl)-4-imidazolecarboxamide (R04640, EC 5.3.1.16). Catalysed by phosphoribosyl isomerase A: hisA (CU7111_1153).
(5) N-(5'-Phospho-D-1'-ribulosylformimino)-5-amino-1-(5''-phospho-D-ribosyl)-4-imidazolecarboxamide <=> D-erythro-1-(Imidazol-4-yl)glycerol 3-phosphate. N-(5'-Phospho-D-1'-ribulosylformimino)-5-amino-1-(5''-phospho-D-ribosyl)-4-imidazolecarboxamide + L-Glutamine <=> D-erythro-1-(Imidazol-4-yl)glycerol 3-phosphate + 1-(5'-Phosphoribosyl)-5-amino-4-imidazolecarboxamide + L-Glutamate (R04558, EC 4.3.2.10). Catalysed by imidazole glycerol-phosphate synthase subunit HisF: hisF (CU7111_1151); imidazole glycerol-phosphate synthase subunit HisH: hisH (CU7111_1154).
(6) D-erythro-1-(Imidazol-4-yl)glycerol 3-phosphate <=> 3-(Imidazol-4-yl)-2-oxopropyl phosphate. D-erythro-1-(Imidazol-4-yl)glycerol 3-phosphate <=> 3-(Imidazol-4-yl)-2-oxopropyl phosphate + H2O (R03457, EC 4.2.1.19). Catalysed by imidazoleglycerol-phosphate dehydratase: hisB (CU7111_1156).
(7) 3-(Imidazol-4-yl)-2-oxopropyl phosphate <=> L-Histidinol phosphate. L-Histidinol phosphate + 2-Oxoglutarate <=> 3-(Imidazol-4-yl)-2-oxopropyl phosphate + L-Glutamate (R03243, EC 2.6.1.9). Catalysed by histidinol-phosphate aminotransferase: hisC (CU7111_1157), aroT (CU7111_1860).
(8) L-Histidinol phosphate <=> L-Histidinol. L-Histidinol phosphate + H2O <=> L-Histidinol + Orthophosphate (R03013, EC 3.1.3.15). Catalysed by histidinol-phosphatase: hisN (CU7111_1458).
(9) L-Histidinol <=> L-Histidinal. L-Histidinol + NAD+ <=> L-Histidinal + NADH + H+ (R03012, EC 1.1.1.23). Catalysed by histidinol dehydrogenase: hisD (CU7111_1158).
(10) L-Histidinal <=> L-Histidine. L-Histidinal + H2O + NAD+ <=> L-Histidine + NADH + H+ (R01163, EC 1.1.1.23). Catalysed by histidinol dehydrogenase: hisD.

Reaction sequence 8
(1) Oxaloacetate <=> Phosphoenolpyruvate. GTP + Oxaloacetate <=> GDP + Phosphoenolpyruvate + CO2 (R00431, EC 4.1.1.32). Catalysed by phosphoenolpyruvate carboxykinase (GTP): pck (CU7111_0179). Alternatively: ITP + Oxaloacetate <=> IDP + Phosphoenolpyruvate + CO2 (R00726, EC 4.1.1.32). Catalysed by phosphoenolpyruvate carboxykinase (GTP): pck.
(2) Phosphoenolpyruvate <=> 2-Phospho-D-glycerate. Reaction R00658 (eno), as in step 9 of reaction sequence 6.
(3) 2-Phospho-D-glycerate <=> 3-Phospho-D-glycerate. Reaction R01518 (gpmA), as in step 8 of reaction sequence 6.
(4) 3-Phospho-D-glycerate <=> 3-Phospho-D-glyceroyl phosphate. Reaction R01512 (pgk), as in step 7 of reaction sequence 6.
(5) 3-Phospho-D-glyceroyl phosphate <=> D-Glyceraldehyde 3-phosphate. Reaction R01061 (gapB, gapA), as in step 6 of reaction sequence 6.
(6) D-Glyceraldehyde 3-phosphate <=> Glycerone phosphate. Reaction R01015 (tpi), as in step 5 of reaction sequence 6.
(7) Glycerone phosphate + D-Glyceraldehyde 3-phosphate <=> D-Fructose 1,6-bisphosphate. Reaction R01068 (fda), as in step 4 of reaction sequence 6.
(8) D-Fructose 1,6-bisphosphate <=> D-Fructose 6-phosphate. D-Fructose 1,6-bisphosphate + H2O <=> D-Fructose 6-phosphate + Orthophosphate (R00762, EC 3.1.3.11). Catalysed by fructose-1,6-bisphosphatase II: fbp (CU7111_0605).

Reaction sequence 9
(1) L-Glutamyl-tRNA(Glu) <=> (S)-4-Amino-5-oxopentanoate. L-Glutamyl-tRNA(Glu) + NADPH + H+ <=> (S)-4-Amino-5-oxopentanoate + tRNA(Glu) + NADP+ (R04109, EC 1.2.1.70). Catalysed by glutamyl-tRNA reductase: hemA (CU7111_0229).
(2) (S)-4-Amino-5-oxopentanoate <=> 5-Aminolevulinate. 5-Aminolevulinate <=> (S)-4-Amino-5-oxopentanoate (R02272, EC 5.4.3.8). Catalysed by glutamate-1-semialdehyde 2,1-aminomutase: hemL (CU7111_0237).
(3) 5-Aminolevulinate <=> Porphobilinogen. 2 5-Aminolevulinate <=> Porphobilinogen + 2 H2O (R00036, EC 4.2.1.24). Catalysed by porphobilinogen synthase: hemB (CU7111_0234).
(4) Porphobilinogen <=> Hydroxymethylbilane. 4 Porphobilinogen + H2O <=> Hydroxymethylbilane + 4 Ammonia (R00084, EC 2.5.1.61). Catalysed by hydroxymethylbilane synthase: hemC (CU7111_0230).
(5) Hydroxymethylbilane <=> Uroporphyrinogen III. Hydroxymethylbilane <=> Uroporphyrinogen III + H2O (R03165, EC 4.2.1.75). Catalysed by uroporphyrinogen III methyltransferase / synthase: hemD (CU7111_0231).
(6) Uroporphyrinogen III <=> Coproporphyrinogen III. Uroporphyrinogen III <=> Coproporphyrinogen III + 4 CO2 (R03197, EC 4.1.1.37). Catalysed by uroporphyrinogen decarboxylase: hemE (CU7111_0901).
(7) Coproporphyrinogen III <=> Coproporphyrin III. Coproporphyrinogen III + 3 Oxygen <=> Coproporphyrin III + 3 Hydrogen peroxide (R04178, EC 1.3.3.15). Catalysed by protoporphyrinogen/coproporphyrinogen III oxidase: hemG (CU7111_0902).
(8) Coproporphyrin III <=> Fe-coproporphyrin III. Fe-coproporphyrin III + 2 H+ <=> Coproporphyrin III + Fe2+ (R11329, EC 4.99.1.9). Catalysed by protoporphyrin/coproporphyrin ferrochelatase: CU7111_1818.
(9) Fe-coproporphyrin III <=> Heme. Fe-coproporphyrin III + 2 Hydrogen peroxide <=> Heme + 2 CO2 + 4 H2O (R11522, EC 1.3.98.5). Catalysed by hydrogen peroxide-dependent heme synthase: CU7111_0041.

Reaction sequence 10
(1) ADP <=> dADP. dADP + Thioredoxin disulfide + H2O <=> Thioredoxin + ADP (R02017, EC 1.17.4.1). Catalysed by ribonucleoside-diphosphate reductase alpha chain: nrdE (CU7111_1432); ribonucleoside-diphosphate reductase beta chain: nrdF2 (CU7111_0135), nrdF1 (CU7111_1430).
(2) dADP <=> dATP. ATP + dADP <=> ADP + dATP (R01137, EC 2.7.4.6). Catalysed by nucleoside-diphosphate kinase: ndk (CU7111_1351).
(3) New starting compound: GDP <=> dGDP. dGDP + Thioredoxin disulfide + H2O <=> GDP + Thioredoxin (R02019, EC 1.17.4.1). Catalysed by ribonucleoside-diphosphate reductase alpha chain: nrdE; ribonucleoside-diphosphate reductase beta chain: nrdF2, nrdF1.
(4) dGDP <=> dGTP. ATP + dGDP <=> ADP + dGTP (R01857, EC 2.7.4.6). Catalysed by nucleoside-diphosphate kinase: ndk.
(5) New starting compound: CDP <=> dCDP. dCDP + Thioredoxin disulfide + H2O <=> Thioredoxin + CDP (R02024, EC 1.17.4.1). Catalysed by ribonucleoside-diphosphate reductase alpha chain: nrdE; ribonucleoside-diphosphate reductase beta chain: nrdF2, nrdF1.
(6) dCDP <=> dCTP. ATP + dCDP <=> ADP + dCTP (R02326, EC 2.7.4.6). Catalysed by nucleoside-diphosphate kinase: ndk.
(7) New starting compound: UDP <=> dUDP. dUDP + Thioredoxin disulfide + H2O <=> Thioredoxin + UDP (R02018, EC 1.17.4.1). Catalysed by ribonucleoside-diphosphate reductase alpha chain: nrdE; ribonucleoside-diphosphate reductase beta chain: nrdF2, nrdF1.
(8) dUDP <=> dUTP. ATP + dUDP <=> ADP + dUTP (R02331, EC 2.7.4.6). Catalysed by nucleoside-diphosphate kinase: ndk.

Reaction sequence 11 (genes listed for only part of it)
(1) Oxaloacetate + Propanoyl-CoA <=> 2-Methylcitrate. 2-Methylcitrate + CoA <=> Propanoyl-CoA + Oxaloacetate + H2O (R00931, EC 2.3.3.5). Catalysed by 2-methylcitrate synthase: prpC.
(2) 2-Methylcitrate <=> 2-Methyl-trans-aconitate. Reaction R11263. No gene is listed for this step.
(3) 2-Methyl-trans-aconitate <=> (Z)-But-2-ene-1,2,3-tricarboxylate. Reaction R11264. No gene is listed for this step.
* Alternative to steps 2-3: 2-Methylcitrate <=> (Z)-But-2-ene-1,2,3-tricarboxylate. 2-Methylcitrate <=> (Z)-But-2-ene-1,2,3-tricarboxylate + H2O (R04424, EC 4.2.1.79). Catalysed by 2-methylcitrate dehydratase: prpD (CU7111_0440).
(4) (Z)-But-2-ene-1,2,3-tricarboxylate <=> (2S,3R)-3-Hydroxybutane-1,2,3-tricarboxylate. (2S,3R)-3-Hydroxybutane-1,2,3-tricarboxylate <=> (Z)-But-2-ene-1,2,3-tricarboxylate + H2O (R04425, EC 4.2.1.99). Catalysed by aconitate hydratase A / 2-methylisocitrate dehydratase: acn.
(5) (2S,3R)-3-Hydroxybutane-1,2,3-tricarboxylate <=> Succinate. (2S,3R)-3-Hydroxybutane-1,2,3-tricarboxylate <=> Pyruvate + Succinate (R00409, EC 4.1.3.30). Catalysed by isocitrate/methylisocitrate lyase: aceA (CU7111_0198).
(6) Succinate <=> Fumarate. Reaction R02164 (sdhA, sdhB, sdhC), as in step 8 of reaction sequence 1.
(7) Fumarate <=> (S)-Malate. Reaction R01082 (fum), as in step 9 of reaction sequence 1.
(8) (S)-Malate <=> Oxaloacetate. Reaction R00342 (mdh), as in step 10 of reaction sequence 1. Alternatively: Reaction R00361 (mqo), as in step 10 of reaction sequence 1.

Reaction sequence 12
(1) L-Aspartate <=> 4-Phospho-L-aspartate. ATP + L-Aspartate <=> ADP + 4-Phospho-L-aspartate (R00480, EC 2.7.2.4). Catalysed by aspartate kinase: lysC (CU7111_1821).
(2) 4-Phospho-L-aspartate <=> L-Aspartate 4-semialdehyde. L-Aspartate 4-semialdehyde + Orthophosphate + NADP+ <=> 4-Phospho-L-aspartate + NADPH + H+ (R02291, EC 1.2.1.11). Catalysed by aspartate-semialdehyde dehydrogenase: asd (CU7111_1820).
(3) L-Aspartate 4-semialdehyde <=> (2S,4S)-4-Hydroxy-2,3,4,5-tetrahydrodipicolinate. L-Aspartate 4-semialdehyde + Pyruvate <=> (2S,4S)-4-Hydroxy-2,3,4,5-tetrahydrodipicolinate + H2O (R10147, EC 4.3.3.7). Catalysed by 4-hydroxy-tetrahydrodipicolinate synthase: dapA (CU7111_0848).
(4) (2S,4S)-4-Hydroxy-2,3,4,5-tetrahydrodipicolinate <=> 2,3,4,5-Tetrahydrodipicolinate. 2,3,4,5-Tetrahydrodipicolinate + NAD+ + H2O <=> (2S,4S)-4-Hydroxy-2,3,4,5-tetrahydrodipicolinate + NADH + H+ (R04198, EC 1.17.1.8). Catalysed by 4-hydroxy-tetrahydrodipicolinate reductase: dapB (CU7111_0846). Alternatively: 2,3,4,5-Tetrahydrodipicolinate + NADP+ + H2O <=> (2S,4S)-4-Hydroxy-2,3,4,5-tetrahydrodipicolinate + NADPH + H+ (R04199, EC 1.17.1.8). Catalysed by 4-hydroxy-tetrahydrodipicolinate reductase: dapB.
(5) 2,3,4,5-Tetrahydrodipicolinate <=> L-2-Amino-6-oxoheptanedioate. L-2-Amino-6-oxoheptanedioate <=> 2,3,4,5-Tetrahydrodipicolinate + H2O (R04336). Non-enzymatic.
(6) L-2-Amino-6-oxoheptanedioate <=> meso-2,6-Diaminoheptanedioate. meso-2,6-Diaminoheptanedioate + NADP+ + H2O <=> L-2-Amino-6-oxoheptanedioate + Ammonia + NADPH + H+ (R02755, EC 1.4.1.16). Catalysed by diaminopimelate dehydrogenase: ddh (CU7111_1859).
(7) meso-2,6-Diaminoheptanedioate <=> L-Lysine. meso-2,6-Diaminoheptanedioate <=> L-Lysine + CO2 (R00451, EC 4.1.1.20). Catalysed by diaminopimelate decarboxylase: lysA (CU7111_0682).

Reaction sequence 13
(1) UDP <=> dUDP. Reaction R02018 (nrdE, nrdF2, nrdF1), as in step 7 of reaction sequence 10.
(2) dUDP <=> dUTP. Reaction R02331 (ndk), as in step 8 of reaction sequence 10.
(3) dUTP <=> dUMP. dUTP + H2O <=> dUMP + Diphosphate (R02100, EC 3.6.1.23). Catalysed by dUTP diphosphatase: dut (CU7111_0892).
(4) dUMP <=> dTMP. dUMP + 5,10-Methylenetetrahydrofolate <=> Dihydrofolate + dTMP (R02101, EC 2.1.1.45). Catalysed by thymidylate synthase: thyA (CU7111_1469). Alternatively: 5,10-Methylenetetrahydrofolate + dUMP + NADPH + H+ <=> Tetrahydrofolate + dTMP + NADP+ (R06613, EC 2.1.1.148). Catalysed by thymidylate synthase (FAD): CU7111_0847.
(5) dTMP <=> dTDP. ATP + dTMP <=> ADP + dTDP (R02094, EC 2.7.4.9). Catalysed by dTMP kinase: tmk (CU7111_0472).
(6) dTDP <=> dTTP. ATP + dTDP <=> ADP + dTTP (R02093, EC 2.7.4.6). Catalysed by nucleoside-diphosphate kinase: ndk.

Reaction sequence 14
(1) D-Fructose 6-phosphate <=> D-Glucosamine 6-phosphate. L-Glutamine + D-Fructose 6-phosphate <=> L-Glutamate + D-Glucosamine 6-phosphate (R00768, EC 2.6.1.16). Catalysed by glutamine---fructose-6-phosphate transaminase (isomerizing): glmS (CU7111_0381).
(2) D-Glucosamine 6-phosphate <=> alpha-D-Glucosamine 1-phosphate. alpha-D-Glucosamine 1-phosphate <=> D-Glucosamine 6-phosphate (R02060, EC 5.4.2.10). Catalysed by phosphoglucosamine mutase: pmmC (CU7111_0374).

The pathway described above: Metabolic pathways - Corynebacterium urealyticum DSM 7111
KEGG pathway cua01100
Class: Pathway map
